# Biosynthesis of unsaturated fatty acids - Rhizobium sp. 32-5/1
KEGG pathway rhio01040
Organism: Rhizobium sp. 32-5/1 (Prokaryotes > Bacteria > Alphaproteobacteria > Rhizobium)
The steps and any description are KEGG's general ones. This genome's genes are matched to them by orthology.
Only part of this genome's gene assignments is listed here.
Class: Metabolism > Lipid metabolism

## Reactions
* Palmitoyl-CoA => Hexadecanoic acid. Palmitoyl-CoA + H2O <=> CoA + Hexadecanoic acid (R01274, EC 3.1.2.20). Catalysed by acyl-CoA thioesterase II: tesB (P6U16_13380).
